Pyrimidine metabolism in Saccharomyces cerevisiae S288C
Subsystem of Model Exported from COBRA Toolbox (hongzhonglu/yeast_GEM_multi_omics_analysis), a genome-scale metabolic model of Saccharomyces cerevisiae S288C. It holds 30 reactions and 20 genes.

- 2 ATP + bicarbonate + H2O + L-glutamine -> 2 ADP + carbamoyl phosphate + 2 H+ + L-glutamate + phosphate in the cytoplasm. carbamoyl-phosphate synthase (glutamine-hydrolysing), encoded by URA2 [YJL130C] and CPA2 [YJR109C] and CPA1 [YOR303W].
- carbamoyl phosphate + L-aspartate -> H+ + N-carbamoyl-L-aspartate + phosphate in the cytoplasm. aspartate carbamoyltransferase, encoded by URA2 [YJL130C].
- (S)-dihydroorotate + H2O <-> H+ + N-carbamoyl-L-aspartate in the cytoplasm. dihydroorotase, encoded by URA4 [YLR420W].
- dCMP + H+ + H2O <-> ammonium + dUMP in the cytoplasm. dCMP deaminase, encoded by DCD1 [YHR144C].
- 5,10-methylenetetrahydrofolate + dUMP -> dihydrofolic acid + dTMP in the cytoplasm. thymidylate synthase, encoded by CDC21 [YOR074C].
- ATP + dUMP -> ADP + dUDP in the cytoplasm. uridylate kinase (dUMP), encoded by URA6 [YKL024C].
- dUMP + H2O -> 2'-deoxyuridine + phosphate in the cytoplasm. 5'-nucleotidase (dUMP), no gene assigned.
- 2'-deoxyuridine + ATP -> ADP + dUMP + H+ in the cytoplasm. deoxyuridine kinase (ATP:deoxyuridine), no gene assigned.
- dUTP + H2O -> diphosphate + dUMP + H+ in the cytoplasm. dUTP diphosphatase, encoded by HAM1 [YJR069C] or DUT1 [YBR252W].
- (S)-dihydroorotate + fumarate -> orotate + succinate in the cytoplasm. dihydoorotic acid dehydrogenase, encoded by URA1 [YKL216W].
- diphosphate + orotidine 5'-(dihydrogen phosphate) <-> orotate + PRPP in the cytoplasm. orotate phosphoribosyltransferase, encoded by URA5 [YML106W] or URA10 [YMR271C].
- ATP + UDP -> ADP + UTP in the cytoplasm. nucleoside-diphosphate kinase (ATP:UDP), encoded by YNK1 [YKL067W].
- ammonium + ATP + UTP -> ADP + CTP + 2 H+ + phosphate in the cytoplasm. CTP synthase (NH3), encoded by URA7 [YBL039C] or URA8 [YJR103W].
- H+ + orotidine 5'-(dihydrogen phosphate) -> CO2 + UMP in the cytoplasm. orotidine-5'-phosphate decarboxylase, encoded by URA3 [YEL021W].
- ATP + UMP -> ADP + UDP in the cytoplasm. UMP kinase, encoded by URA6 [YKL024C].
- CDP + H+ + TRX1 -> dCDP + H2O + TRX1 disulphide in the cytoplasm. ribonucleotide reductase, encoded by RNR1 [YER070W] or RNR4 [YGR180C] or RNR3 [YIL066C] or RNR2 [YJL026W]. alternative MetaNetX ID MNXR137339 (PR #220) | model.S(607,748) curated (PR #222)
- ATP + UMP -> ADP + UDP in the cytoplasm. UMP kinase, encoded by URA6 [YKL024C].
- ATP + dUMP -> ADP + dUDP in the cytoplasm. uridylate kinase (dUMP), encoded by URA6 [YKL024C].
- CMP + H2O -> cytosine + ribose-5-phosphate in the cytoplasm. CMP nucleosidase, no gene assigned.
- ATP + CMP -> ADP + CDP in the cytoplasm. cytidylate kinase (CMP), encoded by URA6 [YKL024C].
- ATP + CDP -> ADP + CTP in the cytoplasm. nucleoside diphosphate kinase, encoded by YNK1 [YKL067W].
- CDP + H+ + TRX1 -> dCDP + H2O + TRX1 disulphide in the cytoplasm. ribonucleotide reductase, encoded by RNR1 [YER070W] or RNR4 [YGR180C] or RNR3 [YIL066C] or RNR2 [YJL026W]. alternative MetaNetX ID MNXR137339 (PR #220) | model.S(601,747) curated (PR #222)
- ATP + dCMP <-> ADP + dCDP in the cytoplasm. cytidylate kinase (dCMP), encoded by URA6 [YKL024C].
- H2O + uridine 2'-phosphate -> phosphate + uridine in the cytoplasm. alkaline phosphatase, no gene assigned.
- phosphate + uridine <-> alpha-D-ribose 1-phosphate(2-) + uracil in the cytoplasm. pyrimidine-nucleoside phosphorylase (uracil), no gene assigned.
- H2O + 3'-UMP -> phosphate + uridine in the cytoplasm. Uridine 3'-monophosphate phosphohydrolase, no gene assigned.
- H2O + cytidine 2'-phosphate -> cytidine + phosphate in the cytoplasm. alkaline phosphatase, no gene assigned.
- H2O + thymidine 3'-monophosphate -> phosphate + thymidine in the cytoplasm. deoxynucleotide 3'-phosphatase, no gene assigned.
- ATP + thymidine -> ADP + dTMP + H+ in the cytoplasm. thymidine kinase (ATP:thymidine), no gene assigned.
- H2O + thymidine 5'-monophosphate -> phosphate + thymidine in the cytoplasm. nucleotide-specific phosphatase (thymidine 5'-monophosphate), no gene assigned. added after the Biolog update (PR #149); thymidine 5'-monophosphate_P Source